One subsystem of 1765219.0 (lanl/friendlyNets), a genome-scale metabolic model of Bifidobacterium eulemuris: 21 reactions and 23 genes.
The model file names no subsystems; reactions are grouped by the subsystem or pathway that their identifiers have in BiGG, VMH, KEGG or MetaCyc, so a group may be only a fragment of its pathway.

1. ATP:L-aspartate 4-phosphotransferase, EC 2.7.2.4
   ATP + L-Aspartate <=> 4-Phospho-L-aspartate + ADP  (cytosol)
   Genes: QOL32468.1 or QOL32467.1

2. L-Aspartate-4-semialdehyde:NADP+ oxidoreductase (phosphorylating), EC 1.2.1.11
   NADPH + H+ + 4-Phospho-L-aspartate => NADP + Phosphate + L-Aspartate4-semialdehyde  (cytosol)
   Genes: QOL32469.1

3. L-Homoserine:NAD+ oxidoreductase, EC 1.1.1.3
   L-Homoserine + NAD <=> NADH + H+ + L-Aspartate4-semialdehyde  (cytosol)
   Genes: QOL32527.1

4. L-Homoserine:NADP+ oxidoreductase, EC 1.1.1.3
   NADP + L-Homoserine <=> NADPH + H+ + L-Aspartate4-semialdehyde  (cytosol)
   Genes: QOL32527.1

5. ATP:L-homoserine O-phosphotransferase, EC 2.7.1.39
   ATP + L-Homoserine => O-Phospho-L-homoserine + ADP + H+  (cytosol)
   Genes: QOL32528.1

6. O-phospho-L-homoserine phosphate-lyase (adding water;L-threonine-forming), EC 4.2.3.1, 4.2.99.2
   H2O + O-Phospho-L-homoserine => Phosphate + L-Threonine  (cytosol)
   Genes: QOL31530.1

7. L-threonine ammonia-lyase (2-oxobutanoate-forming), EC 4.3.1.19
   L-Threonine => 2-Oxobutyrate + NH3  (cytosol)
   Genes: QOL32390.1

8. L-threonine acetaldehyde-lyase (glycine-forming), EC 4.1.2.5
   L-Threonine <=> Glycine + Acetaldehyde  (cytosol)
   Genes: QOL31653.1

9. 5,10-Methylenetetrahydrofolate:glycine hydroxymethyltransferase, EC 2.1.2.1
   5-10-Methylenetetrahydrofolate + H2O + Glycine <=> Tetrahydrofolate + L-Serine  (cytosol)
   Genes: QOL33115.1

10. L-serine ammonia-lyase, EC 4.2.1.13, 4.3.1.17, 4.3.1.19
   L-Serine => NH3 + Pyruvate  (cytosol)
   Genes: QOL32390.1 or (QOL31498.1 and QOL31498.1)

11. L-serine hydro-lyase [adding 1-C-(indol-3-yl)glycerol 3-phosphate; L-tryptophan and glyceraldehyde-3-phosphate-forming], EC 4.2.1.20
   L-Serine + Indoleglycerol phosphate => H2O + L-Tryptophan + Glyceraldehyde3-phosphate  (cytosol)
   Genes: QOL31352.1 and QOL31351.1

12. L-serine hydro-lyase (adding homocysteine; L-cystathionine-forming), EC 4.2.1.22
   L-Serine + Homocysteine <=> (2R)-2-azaniumyl-4-{[(2R)-2-azaniumyl-2-carboxylatoethyl]sulfanyl}butanoate + H2O  (cytosol)
   Genes: QOL31827.1

13. S-aminomethyldihydrolipoylprotein:(6S)-tetrahydrofolate aminomethyltransferase (ammonia-forming), EC 2.1.2.10
   S-Aminomethyldihydrolipoylprotein + Tetrahydrofolate => NH3 + 5-10-Methylenetetrahydrofolate + Dihydrolipolprotein  (cytosol)
   Genes: QOL32706.1

14. dihydrolipoylprotein:NAD+ oxidoreductase, EC 1.8.1.4
   Dihydrolipolprotein + NAD <=> Lipoylprotein + NADH + H+  (cytosol)
   Genes: QOL31572.1

15. L-Allothreonine acetaldehyde-lyase, EC 4.1.2.48, 4.1.2.49, 4.1.2.5
   L-Allothreonine <=> Glycine + Acetaldehyde  (cytosol)
   Genes: QOL31653.1

16. Succinyl-CoA:glycine C-succinyl-transferase(decarboxylating), EC 2.3.1.37
   Glycine + H+ + Succinyl-CoA => CoA + CO2 + 5-Aminolevulinate  (cytosol)

17. O-phospho-L-serine phosphohydrolase, EC 3.1.3.3
   phosphoserine + H2O => Phosphate + L-Serine  (cytosol)
   Genes: QOL31635.1

18. 3-Phospho-D-glycerate:NAD+ 2-oxidoreductase, EC 1.1.1.95
   NAD + 3-Phosphoglycerate <=> 3-Phosphonooxypyruvate + NADH + H+  (cytosol)
   Genes: QOL32947.1 or QOL33265.1

19. 3-Phosphoserine:2-oxoglutarate aminotransferase, EC 2.6.1.52
   2-Oxoglutarate + phosphoserine <=> L-Glutamate + 3-Phosphonooxypyruvate  (cytosol)
   Genes: QOL31871.1

20. L-cystathionine cysteine-lyase (deaminating; 2-oxobutanoate-forming), EC 4.4.1.1
   H2O + Cystathionine => NH3 + L-Cysteine + 2-Oxobutyrate  (cytosol)
   Genes: QOL31826.1

21. choline dehydrogenase, EC 1.1.1.1
   NAD + Choline <=> Betaine aldehyde + NADH + H+  (cytosol)
   Genes: QOL32229.1 or QOL32879.1 or QOL31954.1

Subsystem: Glycine, serine and threonine metabolism